Cyanoamino acid metabolism - Burkholderia sp. KJ006
KEGG pathway buk00460
Organism: Burkholderia sp. KJ006 (Prokaryotes > Bacteria > Betaproteobacteria > Burkholderia)
The steps and any description are KEGG's general ones. This genome's genes are matched to them by orthology.
Class: Metabolism > Metabolism of other amino acids

Reactions
alpha-Aminopropiononitrile => Alanine. alpha-Aminopropiononitrile + 2 H2O <=> Alanine + Ammonia (R03542, EC 3.5.5.1). Catalysed by nitrilase: MYA_0610.
gamma-Amino-gamma-cyanobutanoate => Glutamate. gamma-Amino-gamma-cyanobutanoate + 2 H2O <=> Glutamate + Ammonia (R01887, EC 3.5.5.1). Catalysed by nitrilase: MYA_0610.
L-Asparagine => L-Aspartate. L-Asparagine + H2O <=> L-Aspartate + Ammonia (R00485, EC 3.5.1.1). Catalysed by L-asparaginase: MYA_1673; L-asparaginase / beta-aspartyl-peptidase: MYA_4504.
3-Cyano-L-alanine => gamma-Glutamyl-beta-cyanoalanine. 3-Cyano-L-alanine + L-Glutamate <=> gamma-Glutamyl-beta-cyanoalanine + H2O (R03970, EC 2.3.2.2). Catalysed by gamma-glutamyltranspeptidase / glutathione hydrolase: MYA_2436, MYA_4733, MYA_2640, MYA_4857, MYA_4474.
3-Aminopropiononitrile => gamma-Glutamyl-beta-aminopropiononitrile. 3-Aminopropiononitrile + L-Glutamate <=> gamma-Glutamyl-beta-aminopropiononitrile + H2O (R03971, EC 2.3.2.2). Catalysed by gamma-glutamyltranspeptidase / glutathione hydrolase: MYA_2436, MYA_4733, MYA_2640, MYA_4857, MYA_4474.
Dhurrin => (S)-4-Hydroxymandelonitrile. Dhurrin + H2O <=> (S)-4-Hydroxymandelonitrile + beta-D-Glucose (R10035, EC 3.2.1.21). Catalysed by beta-glucosidase: MYA_4458.
Glycine <=> L-Serine. 5,10-Methylenetetrahydrofolate + Glycine + H2O <=> Tetrahydrofolate + L-Serine (R00945, EC 2.1.2.1). Catalysed by glycine hydroxymethyltransferase: MYA_3617, MYA_0690, MYA_3046.
Prunasin => Mandelonitrile. Prunasin + H2O <=> Mandelonitrile + D-Glucose (R02558, EC 3.2.1.21). Catalysed by beta-glucosidase: MYA_4458.
Amygdalin => Prunasin. Prunasin + D-Glucose <=> Amygdalin + H2O (R02985, EC 3.2.1.21). Catalysed by beta-glucosidase: MYA_4458.
Lotaustralin => (2R)-2-Hydroxy-2-methylbutanenitrile. Lotaustralin + H2O <=> (2R)-2-Hydroxy-2-methylbutanenitrile + beta-D-Glucose (R10039, EC 3.2.1.21). Catalysed by beta-glucosidase: MYA_4458.
Linamarin => Acetone cyanohydrin. Linamarin + H2O <=> Acetone cyanohydrin + beta-D-Glucose (R10040, EC 3.2.1.21). Catalysed by beta-glucosidase: MYA_4458.
